One subsystem of Lactobacillus concavus DSM 17758 (Tjmoutinho/Lactobacillus), a genome-scale metabolic model of Lapidilactobacillus concavus DSM 17758: 3 reactions and 5 genes.
The model file names no subsystems; reactions are grouped by the subsystem or pathway that their identifiers have in BiGG, VMH, KEGG or MetaCyc, so a group may be only a fragment of its pathway.

1. trans-3-Chloro-2-propene-1-ol:NAD+ oxidoreductase, EC 1.1.1.1
   NAD + trans-3-Chloro-2-propene-1-ol ⇌ NADH + H+ + 3-Chloroallyl aldehyde  (cytosol)
   Genes: 1423735_._3_._peg_._1147 or 1423735_._3_._peg_._1425 or 1423735_._3_._peg_._1503 or 1423735_._3_._peg_._1504

2. cis-3-Chloro-2-propene-1-ol:NAD+ oxidoreductase, EC 1.1.1.1
   NAD + cis-3-Chloro-2-propene-1-ol ⇌ NADH + H+ + cis-3-Chloroallyl aldehyde  (cytosol)
   Genes: 1423735_._3_._peg_._1147 or 1423735_._3_._peg_._1425 or 1423735_._3_._peg_._1503 or 1423735_._3_._peg_._1504

3. dichloromethane chloride-lyase (adding H2O; chloride-hydrolysing; formaldehyde-forming), EC 4.5.1.3
   H2O + Dichloromethane ⇌ Formaldehyde + 2 H+ + 2 Cl-  (cytosol)
   Genes: 1423735_._3_._peg_._907

Subsystem: Chloroalkane and chloroalkene degradation